Cardiolipin Biosynthesis CL(16:1(9Z)/18:4(6Z,9Z,12Z,15Z)/22:5(4Z,7Z,10Z,13Z,16Z)/16:0) (SMP0210549)

Organism: Homo sapiens
Category: Metabolite Pathway / Metabolic

Summary
Cardiolipin (CL) is an important component of the inner mitochondrial membrane where it constitutes about 20% of the total lipid composition. It is essential for the optimal function of numerous enzymes that are involved in mitochondrial energy metabolism (Wikipedia). Cardiolipin biosynthesis occurs mainly in the mitochondria, but there also exists an alternative synthesis route for CDP-diacylglycerol that takes place in the endoplasmic reticulum. This second route may supplement this pathway. All membrane-localized enzymes are coloured dark green in the image. First, dihydroxyacetone phosphate (or glycerone phosphate) from glycolysis is used by the cytosolic enzyme glycerol-3-phosphate dehydrogenase [NAD(+)] to synthesize sn-glycerol 3-phosphate. Second, the mitochondrial outer membrane enzyme glycerol-3-phosphate acyltransferase esterifies an acyl-group to the sn-1 position of sn-glycerol 3-phosphate to form 1-acyl-sn-glycerol 3-phosphate (lysophosphatidic acid or LPA). Third, the enzyme 1-acyl-sn-glycerol-3-phosphate acyltransferase converts LPA into phosphatidic acid (PA or 1,2-diacyl-sn-glycerol 3-phosphate) by esterifying an acyl-group to the sn-2 position of the glycerol backbone. PA is then transferred to the inner mitochondrial membrane to continue cardiolipin synthesis. Fourth, magnesium-dependent phosphatidate cytidylyltransferase catalyzes the conversion of PA into CDP-diacylglycerol. Fifth, CDP-diacylglycerol--glycerol-3-phosphate 3-phosphatidyltransferase synthesizes phosphatidylglycerophosphate (PGP). Sixth, phosphatidylglycerophosphatase and protein-tyrosine phosphatase dephosphorylates PGP to form phosphatidylglycerol (PG). Last, cardiolipin synthase catalyzes the synthesis of cardiolipin by transferring a phosphatidyl group from a second CDP-diacylglycerol to PG. It requires a divalent metal cation cofactor.

Reactions among these elements
1. Dihydroxyacetone phosphate + NADH => Glycerol 3-phosphate + NAD; catalyst: Glycerol-3-phosphate dehydrogenase [NAD(+)], cytoplasmic (GPD1)
2. LysoPA(16:1(9Z)/0:0) + Stearidonoyl-CoA => Coenzyme A + PA(16:1(9Z)/18:4(6Z,9Z,12Z,15Z)); catalyst: 1-Acyl-sn-glycerol-3-phosphate acyltransferase epsilon

Proteins
Glycerol-3-phosphate dehydrogenase [NAD(+)], cytoplasmic (GPD1, P21695); 1-Acyl-sn-glycerol-3-phosphate acyltransferase epsilon (AGPAT5, Q9NUQ2); Phosphatidate cytidylyltransferase 2 (CDS2, O95674); CDP-diacylglycerol--glycerol-3-phosphate 3-phosphatidyltransferase, mitochondrial (PGS1, Q32NB8); Phosphatidylglycerophosphatase and protein-tyrosine phosphatase 1 (PTPMT1, Q8WUK0); Cardiolipin synthase (CRLS1, Q9UJA2); Glycerol-3-phosphate acyltransferase

Genes in the diagram
GPAM

Metabolites
CDP-DG(22:5(4Z,7Z,10Z,13Z,16Z)/16:0); Coenzyme A; Cytidine monophosphate; Cytidine triphosphate; Dihydroxyacetone phosphate; Glycerol 3-phosphate; Hydrogen Ion; LysoPA(16:1(9Z)/0:0); NAD; NADH; PA(16:1(9Z)/18:4(6Z,9Z,12Z,15Z)); PG(16:0/16:0); Phosphate; Pyrophosphate; Stearidonoyl-CoA; Water

References
PMID 16678169, PMID 21173190, PMID 22409430, PMID 16460752, PMID 24549054, PMID 7772607, PMID 14702039, PMID 17974005